Path2Models BMID000000140513: Histidine metabolism
Organism: Sus scrofa
15 reactions and 23 genes.
The model assigns no subsystems; reactions are grouped by the KEGG pathway of their KEGG reaction, so a group may be only a fragment of its pathway. Arrows are two-way because the pipeline did not curate directions.

1. 4-imidazolone-5-propanoate amidohydrolase (MNXR55662_i), EC 3.5.2.7
   H(+) + H2O + 4-Imidazolone-5-propanoate <-> H(+) + N-formimidoyl-L-glutamate(1-)  (intracellular)
   Genes: AMDHD1

2. 5-Formiminotetrahydrofolate:L-glutamate N-formiminotransferase (MNXR32839_i), EC 2.1.2.5, 4.3.1.4
   L-glutamate + 5-formimidoyltetrahydrofolate(2-) <-> N-formimidoyl-L-glutamate(1-) + (6S)-5,6,7,8-tetrahydrofolate  (intracellular)
   Genes: FTCD

3. N-Formimino-L-glutamate formiminohydrolase (MNXR33152_i), EC 3.5.3.8
   H2O + N-formimidoyl-L-glutamate(1-) <-> formamide + L-glutamate  (intracellular)
   Genes: FTCD

4. 4,5-Dihydro-4-oxo-5-imidazolepropanoate hydro-lyase (MNXR56038_i), EC 4.2.1.49
   H(+) + 4-Imidazolone-5-propanoate <-> H(+) + H2O + trans-urocanate  (intracellular)
   Genes: UROC1

5. L-histidine ammonia-lyase (urocanate-forming) (MNXR2963_i), EC 4.3.1.3
   NH4(+) + trans-urocanate <-> L-histidine zwitterion  (intracellular)
   Genes: HAL

6. Nalpha-(beta-alanyl)-L-histidine hydrolase (MNXR3788_i), EC 3.4.13.18, 3.4.13.20, 3.4.13.3
   carnosine zwitterion + H2O <-> L-histidine zwitterion + beta-alanine zwitterion  (intracellular)
   Genes: CNDP2 or CNDP1

7. beta-Alanyl-N(pai)-methyl-L-histidine hydrolase (MNXR10737_i), EC 3.4.13.20, 3.4.13.5
   H2O + anserine zwitterion <-> beta-alanine zwitterion + N(pros)-methyl-L-histidine  (intracellular)
   Genes: CNDP1

8. S-adenosyl-L-methionine:L-histidine N-methyltransferase (MNXR790_i), EC 2.1.1.-
   H(+) + S-adenosyl-L-homocysteine + N(pros)-methyl-L-histidine <-> L-histidine zwitterion + S-adenosyl-L-methionine  (intracellular)
   Genes: METTL6 or HEMK1

9. S-Adenosyl-L-methionine:histamine N-tele-methyltransferase (MNXR4771_i), EC 2.1.1.8
   H(+) + S-adenosyl-L-homocysteine + N(tele)-methylhistaminium <-> S-adenosyl-L-methionine + histaminium  (intracellular)
   Genes: HNMT

10. L-histidine carboxy-lyase (histamine-forming) (MNXR2964_i), EC 4.1.1.22, 4.1.1.28
   H(+) + L-histidine zwitterion <-> CO(2) + histaminium  (intracellular)
   Genes: DDC or HDC

11. 1H-Imidazole-4-ethanamine:oxygen oxidoreductase (deaminating) (copper-containing) (MNXR2965_i), EC 1.4.3.22, 1.4.3.6
   H2O + dioxygen + histaminium <-> NH4(+) + imidazole-4-acetaldehyde + hydrogen peroxide  (intracellular)
   Genes: AOC1

12. Imidazole acetaldehyde:NAD+ oxidoreductase (MNXR3098_i), EC 1.2.1.3
   2 H(+) + NADH(2-) + imidazole-4-acetate <-> imidazole-4-acetaldehyde + H2O + NAD(+)  (intracellular)
   Genes: ALDH9A1 or ALDH1B1 or 100515532 or ALDH3A2 or ALDH2

13. 3-Methylimidazole acetaldehyde:NAD+ oxidoreductase (MNXR55686_i), EC 1.2.1.5
   H2O + 1-methylimidazole-4-acetaldehyde + NAD(+) <-> H(+) + H(+) + NADH(2-) + 3-Methylimidazoleacetic acid  (intracellular)
   Genes: ALDH1A3 or ALDH3B2 or ALDH3A1

14. N-Methylhistamine:oxygen oxidoreductase (deaminating) (copper-containing) (MNXR3522_i), EC 1.4.3.4
   H2O + N(tele)-methylhistaminium + dioxygen <-> NH4(+) + hydrogen peroxide + 1-methylimidazole-4-acetaldehyde  (intracellular)
   Genes: MAOA or MAOB

15. N-Formyl-L-aspartate amidohydrolase (MNXR6633_i), EC 3.5.1.15, 3.5.1.8
   H2O + N-formyl-L-aspartate(2-) <-> formate + L-aspartate(1-)  (intracellular)
   Genes: ASPA